# Nucleotide metabolism - Pieris brassicae (large cabbage white)
KEGG pathway pbx01232
Organism: Pieris brassicae (large cabbage white) (Eukaryotes > Animals > Insects > Lepidoptera)
Derived from the reference map by orthology, which does not show that the pathway is active here.
Class: Pathway map

Deoxyribonucleotide biosynthesis, ADP/GDP/CDP/UDP => dATP/dGTP/dCTP/dUTP (module M00053, complete in this genome):
(1) ADP => dADP. dADP + Thioredoxin disulfide + H2O <=> Thioredoxin + ADP (R02017, EC 1.17.4.1). Catalysed by ribonucleoside-diphosphate reductase subunit M1: RnrL (123718790); ribonucleoside-diphosphate reductase subunit M2: RnrS (123714080).
(2) dADP <=> dATP. ATP + dADP <=> ADP + dATP (R01137, EC 2.7.4.6). Catalysed by nucleoside-diphosphate kinase: awd (123707237), 123712819, nmdyn-D7 (123716608), 123716655.
(3) New starting compound: GDP => dGDP. dGDP + Thioredoxin disulfide + H2O <=> GDP + Thioredoxin (R02019, EC 1.17.4.1). Catalysed by ribonucleoside-diphosphate reductase subunit M1: RnrL; ribonucleoside-diphosphate reductase subunit M2: RnrS.
(4) dGDP <=> dGTP. ATP + dGDP <=> ADP + dGTP (R01857, EC 2.7.4.6). Catalysed by nucleoside-diphosphate kinase: awd, 123712819, nmdyn-D7, 123716655.
(5) New starting compound: CDP => dCDP. dCDP + Thioredoxin disulfide + H2O <=> Thioredoxin + CDP (R02024, EC 1.17.4.1). Catalysed by ribonucleoside-diphosphate reductase subunit M1: RnrL; ribonucleoside-diphosphate reductase subunit M2: RnrS.
(6) dCDP <=> dCTP. ATP + dCDP <=> ADP + dCTP (R02326, EC 2.7.4.6). Catalysed by nucleoside-diphosphate kinase: awd, 123712819, nmdyn-D7, 123716655.
(7) New starting compound: UDP <=> dUDP. dUDP + Thioredoxin disulfide + H2O <=> Thioredoxin + UDP (R02018, EC 1.17.4.1). Catalysed by ribonucleoside-diphosphate reductase subunit M1: RnrL; ribonucleoside-diphosphate reductase subunit M2: RnrS.
(8) dUDP <=> dUTP. ATP + dUDP <=> ADP + dUTP (R02331, EC 2.7.4.6). Catalysed by nucleoside-diphosphate kinase: awd, 123712819, nmdyn-D7, 123716655.

Adenine ribonucleotide degradation, AMP => Urate (module M00958, complete in this genome):
(1) AMP => IMP. AMP + H2O <=> IMP + Ammonia (R00181, EC 3.5.4.6). Catalysed by AMP deaminase: 123718450, 123720865.
(2) IMP => Inosine. IMP + H2O <=> Inosine + Orthophosphate (R01126, EC 3.1.3.5). Catalysed by 5'-nucleotidase: 123706910, Nt5b (123713490).
(3) From the substrate of step 1: AMP => Adenosine. AMP + H2O <=> Adenosine + Orthophosphate (R00183, EC 3.1.3.5). Catalysed by 5'-nucleotidase: 123706910, Nt5b.
(4) Adenosine => Inosine. Adenosine + H2O <=> Inosine + Ammonia (R01560, EC 3.5.4.4). Catalysed by adenosine deaminase CECR1: 123713254, 123713456, 123713755.
(5) Inosine <=> Hypoxanthine. Inosine + Orthophosphate <=> Hypoxanthine + alpha-D-Ribose 1-phosphate (R01863, EC 2.4.2.1). Catalysed by purine-nucleoside phosphorylase: 123709442.
(6) Hypoxanthine => Xanthine. Hypoxanthine + NAD+ + H2O <=> Xanthine + NADH + H+ (R01768, EC 1.17.1.4). Catalysed by xanthine dehydrogenase/oxidase: 123708067, ry (123708311), 123708957, 123710387, 123711913, 123713437. Alternatively: Hypoxanthine + Oxygen + H2O <=> Xanthine + Hydrogen peroxide (R01769, EC 1.17.3.2). Catalysed by xanthine dehydrogenase/oxidase: 123708067, ry, 123708957, 123710387, 123711913, 123713437.
(7) Xanthine => Urate. Xanthine + NAD+ + H2O <=> Urate + NADH + H+ (R02103, EC 1.17.1.4). Catalysed by xanthine dehydrogenase/oxidase: 123708067, ry, 123708957, 123710387, 123711913, 123713437. Alternatively: Xanthine + H2O + Oxygen <=> Urate + Hydrogen peroxide (R02107, EC 1.17.3.2). Catalysed by xanthine dehydrogenase/oxidase: 123708067, ry, 123708957, 123710387, 123711913, 123713437.

Pyrimidine deoxyribonucleotide biosynthesis, UDP => dTTP (module M00938, complete in this genome):
(1) UDP <=> dUDP. Reaction R02018 (RnrL, RnrS), as in step 7 of module M00053.
(2) dUDP <=> dUTP. Reaction R02331 (awd, 123712819, nmdyn-D7, 123716655), as in step 8 of module M00053.
(3) dUTP => dUMP. dUTP + H2O <=> dUMP + Diphosphate (R02100, EC 3.6.1.23). Catalysed by dUTP diphosphatase: dUTPase (123714413).
(4) dUMP => dTMP. dUMP + 5,10-Methylenetetrahydrofolate <=> Dihydrofolate + dTMP (R02101, EC 2.1.1.45). Catalysed by thymidylate synthase: Tyms (123712131).
(5) dTMP => dTDP. ATP + dTMP <=> ADP + dTDP (R02094, EC 2.7.4.9). Catalysed by dTMP kinase: 123711949.
(6) dTDP <=> dTTP. ATP + dTDP <=> ADP + dTTP (R02093, EC 2.7.4.6). Catalysed by nucleoside-diphosphate kinase: awd, 123712819, nmdyn-D7, 123716655.

Adenine ribonucleotide biosynthesis, IMP => ADP,ATP (module M00049, complete in this genome):
(1) IMP => N6-(1,2-Dicarboxyethyl)-AMP. GTP + IMP + L-Aspartate <=> GDP + Orthophosphate + N6-(1,2-Dicarboxyethyl)-AMP (R01135, EC 6.3.4.4). Catalysed by adenylosuccinate synthase: Adss (123720462).
(2) N6-(1,2-Dicarboxyethyl)-AMP => AMP. N6-(1,2-Dicarboxyethyl)-AMP <=> Fumarate + AMP (R01083, EC 4.3.2.2). Catalysed by adenylosuccinate lyase: Adsl (123708198).
(3) AMP <=> ADP. ATP + AMP <=> 2 ADP (R00127, EC 2.7.4.3). Catalysed by adenylate kinase: Ak1 (123708592), Ak2 (123714152); adenylate kinase: Ak6 (123714094). Alternatively: Nucleoside triphosphate + AMP <=> NDP + ADP (R00333, EC 2.7.4.10). Catalysed by nucleoside-triphosphate--adenylate kinase: Ak3 (123706852).
(4) ADP <=> ATP. ATP + NDP <=> ADP + Nucleoside triphosphate (R00331, EC 2.7.4.6). Catalysed by nucleoside-diphosphate kinase: awd, 123712819, nmdyn-D7, 123716655.

Guanine ribonucleotide biosynthesis, IMP => GDP,GTP (module M00050, complete in this genome):
(1) IMP => Xanthosine 5'-phosphate. IMP + NAD+ + H2O <=> Xanthosine 5'-phosphate + NADH + H+ (R01130, EC 1.1.1.205). Catalysed by IMP dehydrogenase: ras (123712318).
(2) Xanthosine 5'-phosphate => GMP. ATP + Xanthosine 5'-phosphate + Ammonia <=> AMP + Diphosphate + GMP (R01230, EC 6.3.5.2). Catalysed by GMP synthase (glutamine-hydrolysing): bur (123712695). Alternatively: ATP + Xanthosine 5'-phosphate + L-Glutamine + H2O <=> AMP + Diphosphate + GMP + L-Glutamate (R01231, EC 6.3.5.2). Catalysed by GMP synthase (glutamine-hydrolysing): bur.
(3) GMP <=> GDP. ATP + GMP <=> ADP + GDP (R00332, EC 2.7.4.8). Catalysed by guanylate kinase: 123716050.
(4) GDP <=> GTP. ATP + GDP <=> ADP + GTP (R00330, EC 2.7.4.6). Catalysed by nucleoside-diphosphate kinase: awd, 123712819, nmdyn-D7, 123716655.

Pyrimidine ribonucleotide biosynthesis, UMP => UDP/UTP,CDP/CTP (module M00052, complete in this genome):
(1) UMP <=> UDP. ATP + UMP <=> ADP + UDP (R00158, EC 2.7.4.14). Catalysed by UMP-CMP kinase: Dak1 (123716723).
(2) UDP <=> UTP. ATP + UDP <=> ADP + UTP (R00156, EC 2.7.4.6). Catalysed by nucleoside-diphosphate kinase: awd, 123712819, nmdyn-D7, 123716655.
(3) UTP => CTP. ATP + UTP + Ammonia <=> ADP + Orthophosphate + CTP (R00571, EC 6.3.4.2). Catalysed by CTP synthase: Ctps (123710926). Alternatively: ATP + UTP + L-Glutamine + H2O <=> ADP + Orthophosphate + CTP + L-Glutamate (R00573, EC 6.3.4.2). Catalysed by CTP synthase: Ctps.
(4) CTP <=> CDP. ATP + CDP <=> ADP + CTP (R00570, EC 2.7.4.6). Catalysed by nucleoside-diphosphate kinase: awd, 123712819, nmdyn-D7, 123716655.

Guanine ribonucleotide degradation, GMP => Urate (module M00959, complete in this genome):
(1) GMP => Guanosine. GMP + H2O <=> Guanosine + Orthophosphate (R01227, EC 3.1.3.5). Catalysed by 5'-nucleotidase: 123706910, Nt5b.
(2) Guanosine <=> Guanine. Guanosine + Orthophosphate <=> Guanine + alpha-D-Ribose 1-phosphate (R02147, EC 2.4.2.1). Catalysed by purine-nucleoside phosphorylase: 123709442.
(3) Guanine => Xanthine. Guanine + H2O <=> Xanthine + Ammonia (R01676, EC 3.5.4.3). Catalysed by guanine deaminase: 123709427.
(4) Xanthine => Urate. Reaction R02103 (123708067, ry, 123708957, 123710387, 123711913, 123713437), as in step 7 of module M00958. Alternatively: Reaction R02107 (123708067, ry, 123708957, 123710387, 123711913, 123713437), as in step 7 of module M00958.

Further reactions:
- Adenine <=> AMP. AMP + Diphosphate <=> Adenine + 5-Phospho-alpha-D-ribose 1-diphosphate (R00190, EC 2.4.2.7). Catalysed by adenine phosphoribosyltransferase: Aprt (123711056).
- GDP => GMP. GDP + H2O <=> GMP + Orthophosphate (R00328, EC 3.6.1.6). Catalysed by ectonucleoside triphosphate diphosphohydrolase 5/6: NTPase (123709860); soluble calcium-activated nucleotidase 1: 123708798.
- GMP => IMP. IMP + Ammonia + NADP+ <=> GMP + NADPH + H+ (R01134, EC 1.7.1.7). Catalysed by GMP reductase: 123706633.
- Deoxyguanosine => dGMP. ATP + Deoxyguanosine <=> ADP + dGMP (R01967, EC 2.7.1.145). Catalysed by deoxynucleoside kinase: 123708340, 123714501.
- dGMP => Deoxyguanosine. dGMP + H2O <=> Deoxyguanosine + Orthophosphate (R01968, EC 3.1.3.5, 3.1.3.89). Catalysed by 5'-nucleotidase: 123706910, Nt5b; 5'-deoxynucleotidase: 123716230.
- Deoxyguanosine <=> Guanine. Deoxyguanosine + Orthophosphate <=> Guanine + 2-Deoxy-D-ribose 1-phosphate (R01969, EC 2.4.2.1). Catalysed by purine-nucleoside phosphorylase: 123709442.
- dGMP <=> dGDP. ATP + dGMP <=> ADP + dGDP (R02090, EC 2.7.4.8). Catalysed by guanylate kinase: 123716050.
- UMP => Uridine. UMP + H2O <=> Uridine + Orthophosphate (R00963, EC 3.1.3.5). Catalysed by 5'-nucleotidase: 123706910, Nt5b.
- Uridine => UMP. ATP + Uridine <=> ADP + UMP (R00964, EC 2.7.1.48). Catalysed by uridine kinase: l(2)k01209 (123715828), Uck (123720145).
- Uridine => UMP. GTP + Uridine <=> GDP + UMP (R00968, EC 2.7.1.48). Catalysed by uridine kinase: l(2)k01209, Uck.
- Uridine <=> Uracil. Uridine + Orthophosphate <=> Uracil + alpha-D-Ribose 1-phosphate (R01876, EC 2.4.2.3). Catalysed by uridine phosphorylase: 123711186, 123711282, 123719034.
- CMP => Cytidine. CMP + H2O <=> Cytidine + Orthophosphate (R00511, EC 3.1.3.5, 3.1.3.91). Catalysed by 5'-nucleotidase: 123706910, Nt5b; 7-methylguanosine nucleotidase: cN-IIIB (123712034).
- Cytidine => CMP. ATP + Cytidine <=> ADP + CMP (R00513, EC 2.7.1.48). Catalysed by uridine kinase: l(2)k01209, Uck.
- CMP <=> CDP. ATP + CMP <=> ADP + CDP (R00512, EC 2.7.4.14). Catalysed by UMP-CMP kinase: Dak1.
- Cytidine => CMP. GTP + Cytidine <=> GDP + CMP (R00517, EC 2.7.1.48). Catalysed by uridine kinase: l(2)k01209, Uck.
- Cytidine => Uridine. Cytidine + H2O <=> Uridine + Ammonia (R01878, EC 3.5.4.5). Catalysed by cytidine deaminase: 123712826.
- dCMP => dUMP. dCMP + H2O <=> dUMP + Ammonia (R01663, EC 3.5.4.12). Catalysed by dCMP deaminase: 123712561.
- dUMP => dUDP. ATP + dUMP <=> ADP + dUDP (R02098, EC 2.7.4.9). Catalysed by dTMP kinase: 123711949.
- dUMP => Deoxyuridine. dUMP + H2O <=> Deoxyuridine + Orthophosphate (R02102, EC 3.1.3.5, 3.1.3.89). Catalysed by 5'-nucleotidase: 123706910, Nt5b; 5'-deoxynucleotidase: 123716230.
- Deoxyuridine => dUMP. ATP + Deoxyuridine <=> ADP + dUMP (R02099, EC 2.7.1.145). Catalysed by deoxynucleoside kinase: 123708340, 123714501.
- dCMP => Deoxycytidine. dCMP + H2O <=> Deoxycytidine + Orthophosphate (R01664, EC 3.1.3.5, 3.1.3.89). Catalysed by 5'-nucleotidase: 123706910, Nt5b; 5'-deoxynucleotidase: 123716230.
- Deoxycytidine => dCMP. ATP + Deoxycytidine <=> ADP + dCMP (R01666, EC 2.7.1.145). Catalysed by deoxynucleoside kinase: 123708340, 123714501.
- dCMP <=> dCDP. ATP + dCMP <=> ADP + dCDP (R01665, EC 2.7.4.14). Catalysed by UMP-CMP kinase: Dak1.
- Deoxycytidine => Deoxyuridine. Deoxycytidine + H2O <=> Deoxyuridine + Ammonia (R02485, EC 3.5.4.5). Catalysed by cytidine deaminase: 123712826.
- dTMP => Thymidine. dTMP + H2O <=> Thymidine + Orthophosphate (R01569, EC 3.1.3.5, 3.1.3.89). Catalysed by 5'-nucleotidase: 123706910, Nt5b; 5'-deoxynucleotidase: 123716230.
- Thymidine => dTMP. ATP + Thymidine <=> ADP + dTMP (R01567, EC 2.7.1.145). Catalysed by deoxynucleoside kinase: 123708340, 123714501.
- Adenosine <=> AMP. ATP + Adenosine <=> ADP + AMP (R00185, EC 2.7.1.20). Catalysed by adenosine kinase: Adk2 (123713015).
- Adenosine <=> Adenine. Adenosine + Orthophosphate <=> Adenine + alpha-D-Ribose 1-phosphate (R01561, EC 2.4.2.1). Catalysed by purine-nucleoside phosphorylase: 123709442.
- Xanthosine 5'-phosphate => Xanthosine. Xanthosine 5'-phosphate + H2O <=> Xanthosine + Orthophosphate (R02719, EC 3.1.3.5). Catalysed by 5'-nucleotidase: 123706910, Nt5b.
- Xanthosine <=> Xanthine. Xanthosine + Orthophosphate <=> Xanthine + alpha-D-Ribose 1-phosphate (R02297, EC 2.4.2.1). Catalysed by purine-nucleoside phosphorylase: 123709442.
- XTP => Xanthosine 5'-phosphate. XTP + H2O <=> Xanthosine 5'-phosphate + Diphosphate (R02720, EC 3.6.1.66). Catalysed by XTP/dITP diphosphohydrolase: 123708780.
- dIDP <=> dITP. ATP + dIDP <=> ADP + dITP (R03530, EC 2.7.4.6). Catalysed by nucleoside-diphosphate kinase: awd, 123712819, nmdyn-D7, 123716655.
- dITP => 2'-Deoxyinosine 5'-phosphate. dITP + H2O <=> 2'-Deoxyinosine 5'-phosphate + Diphosphate (R03531, EC 3.6.1.66). Catalysed by XTP/dITP diphosphohydrolase: 123708780.
- 2'-Deoxyinosine 5'-phosphate => Deoxyinosine. 2'-Deoxyinosine 5'-phosphate + H2O <=> Deoxyinosine + Orthophosphate (R12958, EC 3.1.3.5, 3.1.3.89). Catalysed by 5'-nucleotidase: 123706910, Nt5b; 5'-deoxynucleotidase: 123716230.
- Deoxyinosine <=> Hypoxanthine. Deoxyinosine + Orthophosphate <=> Hypoxanthine + 2-Deoxy-D-ribose 1-phosphate (R02748, EC 2.4.2.1). Catalysed by purine-nucleoside phosphorylase: 123709442.
- IDP <=> ITP. ATP + IDP <=> ADP + ITP (R00722, EC 2.7.4.6). Catalysed by nucleoside-diphosphate kinase: awd, 123712819, nmdyn-D7, 123716655.
- IDP => IMP. IDP + H2O <=> IMP + Orthophosphate (R00961, EC 3.6.1.6). Catalysed by ectonucleoside triphosphate diphosphohydrolase 5/6: NTPase; soluble calcium-activated nucleotidase 1: 123708798.
- dAMP <=> dADP. ATP + dAMP <=> ADP + dADP (R01547, EC 2.7.4.3). Catalysed by adenylate kinase: Ak1, Ak2; adenylate kinase: Ak6.
- dAMP => Deoxyadenosine. dAMP + H2O <=> Deoxyadenosine + Orthophosphate (R02088, EC 3.1.3.5, 3.1.3.89). Catalysed by 5'-nucleotidase: 123706910, Nt5b; 5'-deoxynucleotidase: 123716230.
- Deoxyadenosine => dAMP. ATP + Deoxyadenosine <=> ADP + dAMP (R02089, EC 2.7.1.145). Catalysed by deoxynucleoside kinase: 123708340, 123714501.
- Deoxyadenosine => Deoxyinosine. Deoxyadenosine + H2O <=> Deoxyinosine + Ammonia (R02556, EC 3.5.4.4). Catalysed by adenosine deaminase CECR1: 123713254, 123713456, 123713755.
- Deoxyadenosine <=> Adenine. Deoxyadenosine + Orthophosphate <=> Adenine + 2-Deoxy-D-ribose 1-phosphate (R02557, EC 2.4.2.1). Catalysed by purine-nucleoside phosphorylase: 123709442.

Modules complete in this genome:
- Adenine ribonucleotide biosynthesis, IMP => ADP,ATP (M00049)
- Guanine ribonucleotide biosynthesis, IMP => GDP,GTP (M00050)
- Pyrimidine ribonucleotide biosynthesis, UMP => UDP/UTP,CDP/CTP (M00052)
- Deoxyribonucleotide biosynthesis, ADP/GDP/CDP/UDP => dATP/dGTP/dCTP/dUTP (M00053)
- Pyrimidine deoxyribonucleotide biosynthesis, UDP => dTTP (M00938)
- Guanine ribonucleotide degradation, GMP => Urate (M00959)
- Adenine ribonucleotide degradation, AMP => Urate (M00958)
